iCN718 strain model 470.3352: Peptidoglycan biosynthesis
Organism: Acinetobacter baumannii strain 470.3352
11 reactions and 9 genes.

1. UDP-N-acetylmuramoyl-L-alanine synthetase, EC 6.3.2.8
   L-Alanine + ATP C10H12N5O13P3 + UDP-N-acetylmuramate → ADP C10H12N5O10P2 + H+ + Phosphate + UDP-N-acetylmuramoyl-L-alanine  (cytosol)
   Genes: ABAYE0149

2. UDP-N-acetylmuramoyl-L-alanyl-D-glutamate synthetase, EC 6.3.2.9
   ATP C10H12N5O13P3 + D-Glutamate + UDP-N-acetylmuramoyl-L-alanine → ADP C10H12N5O10P2 + H+ + Phosphate + UDP-N-acetylmuramoyl-L-alanyl-D-glutamate  (cytosol)
   Genes: ABAYE3524

3. UDP-N-acetylmuramoyl-L-alanyl-D-glutamyl-meso-2,6-diaminopimelate synthetase, EC 6.3.2.13
   Meso-2,6-Diaminoheptanedioate + ATP C10H12N5O13P3 + UDP-N-acetylmuramoyl-L-alanyl-D-glutamate → ADP C10H12N5O10P2 + H+ + Phosphate + UDP-N-acetylmuramoyl-L-alanyl-D-gamma-glutamyl-meso-2,6-diaminopimelate  (cytosol)
   Genes: ABAYE0283

4. UDP-N-acetylmuramoyl-L-alanyl-D-glutamyl-meso-2,6-diaminopimeloyl-D-alanyl-D-alanine synthetase, EC 6.3.2.10
   D-Alanyl-D-alanine + ATP C10H12N5O13P3 + UDP-N-acetylmuramoyl-L-alanyl-D-gamma-glutamyl-meso-2,6-diaminopimelate → ADP C10H12N5O10P2 + H+ + Phosphate + UDP-N-acetylmuramoyl-L-alanyl-D-glutamyl-meso-2,6-diaminopimeloyl-D-alanyl-D-alanine  (cytosol)
   Genes: ABAYE0284

5. Phospho-N-acetylmuramoyl-pentapeptide-transferase (meso-2,6-diaminopimelate), EC 2.7.8.13
   Undecaprenyl phosphate + UDP-N-acetylmuramoyl-L-alanyl-D-glutamyl-meso-2,6-diaminopimeloyl-D-alanyl-D-alanine → Undecaprenyl-diphospho-N-acetylmuramoyl-L-alanyl-D-glutamyl-meso-2,6-diaminopimeloyl-D-alanyl-D-alanine + UMP C9H11N2O9P  (cytosol)
   Genes: ABAYE0285

6. UDP-N-acetylglucosamine-N-acetylmuramyl-(pentapeptide)pyrophosphoryl-undecaprenol N-acetylglucosamine transferase, EC 2.4.1.227
   UDP-N-acetyl-D-glucosamine + Undecaprenyl-diphospho-N-acetylmuramoyl-L-alanyl-D-glutamyl-meso-2,6-diaminopimeloyl-D-alanyl-D-alanine → H+ + Undecaprenyl-diphospho-N-acetylmuramoyl-(N-acetylglucosamine)-L-ala-D-glu-meso-2,6-diaminopimeloyl-D-ala-D-ala + UDP C9H11N2O12P2  (cytosol)
   Genes: ABAYE0148

7. GLNSP3, EC 6.3.1.2
   ATP C10H12N5O13P3 + Ammonium + Undecaprenyl-diphospho-N-acetylmuramoyl-(N-acetylglucosamine)-L-ala-D-glu-meso-2,6-diaminopimeloyl-D-ala-D-ala → ADP C10H12N5O10P2 + H+ + Phosphate + Undecaprenyl-diphospho-N-acetylmuramoyl-(N-acetylglucosamine)-L-alanyl-D-glutaminyl-meso-2,6-diaminopimeloyl-D-alanyl-D-alanine  (cytosol)
   Genes: ABAYE1126 or ABAYE1425

8. PPEPTIDO
   Undecaprenyl-diphospho-N-acetylmuramoyl-(N-acetylglucosamine)-L-alanyl-D-glutaminyl-meso-2,6-diaminopimeloyl-D-alanyl-D-alanine → Ppeptido + Undecaprenyl diphosphate  (cytosol)

9. PEPTIDO
   D-Alanine [cytosol] + Ppeptido [cytosol] → 0.8 D-Alanine [extracellular space] + 0.9208 Peptido [cytosol]

10. Undecaprenyl-diphosphatase
   H2O + Undecaprenyl diphosphate → H+ + Phosphate + Undecaprenyl phosphate  (cytosol)
   Genes: ABAYE0716

11. LADMA6
   5 Glycine + Undecaprenyl-diphospho-N-acetylmuramoyl-L-alanyl-D-glutamyl-meso-2,6-diaminopimeloyl-D-alanyl-D-alanine → Undecaprenyl-diphospho-N-acetylmuramoyl-(N-acetylglucosamine)-L-alanyl-D-glutaminyl-meso-2,6-diaminopimeloyl-D-alanyl-D-alanine  (cytosol)